One subsystem of all_models_refined (auz107/DS_Lab), a genome-scale metabolic model of Escherichia coli: 307 reactions and 232 genes (part 1 of 2).

- 1,2-Diacyl-sn-glycerol (didodecanoyl, n-C12:0) [periplasm] -> 1,2-Diacyl-sn-glycerol (didodecanoyl, n-C12:0) [cytosol]. _1,2 diacylglycerol transport via flipping (periplasm to cytoplasm, n-C12:0), no gene assigned.
- 1,2-Diacyl-sn-glycerol (ditetradecanoyl, n-C14:0) [periplasm] -> 1,2-Diacyl-sn-glycerol (ditetradecanoyl, n-C14:0) [cytosol]. _1,2 diacylglycerol transport via flipping (periplasm to cytoplasm, n-C14:0), no gene assigned.
- 1,2-Diacyl-sn-glycerol (ditetradec-7-enoyl, n-C14:1) [periplasm] -> 1,2-Diacyl-sn-glycerol (ditetradec-7-enoyl, n-C14:1) [cytosol]. _1,2 diacylglycerol transport via flipping (periplasm to cytoplasm, n-C14:1), no gene assigned.
- 1,2-Diacyl-sn-glycerol (dihexadecanoyl, n-C16:0) [periplasm] -> 1,2-Diacyl-sn-glycerol (dihexadecanoyl, n-C16:0) [cytosol]. _1,2 diacylglycerol transport via flipping (periplasm to cytoplasm, n-C16:0), no gene assigned.
- 1,2-Diacyl-sn-glycerol (dihexadec-9-enoyl, n-C16:1) [periplasm] -> 1,2-Diacyl-sn-glycerol (dihexadec-9-enoyl, n-C16:1) [cytosol]. _1,2 diacylglycerol transport via flipping (periplasm to cytoplasm, n-C16:1), no gene assigned.
- 1,2-Diacyl-sn-glycerol (dioctadecanoyl, n-C18:0) [periplasm] -> 1,2-Diacyl-sn-glycerol (dioctadecanoyl, n-C18:0) [cytosol]. _1,2 diacylglycerol transport via flipping (periplasm to cytoplasm, n-C18:0), no gene assigned.
- 1,2-Diacyl-sn-glycerol (dioctadec-11-enoyl, n-C18:1) [periplasm] -> 1,2-Diacyl-sn-glycerol (dioctadec-11-enoyl, n-C18:1) [cytosol]. _1,2 diacylglycerol transport via flipping (periplasm to cytoplasm, n-C18:1), no gene assigned.
- (R)-Propane-1,2-diol [periplasm] <-> (R)-Propane-1,2-diol [cytosol]. (R)-Propane-1,2-diol facilitated transport (periplasm), no gene assigned.
- (S)-Propane-1,2-diol [periplasm] <-> (S)-Propane-1,2-diol [cytosol]. (S)-Propane-1,2-diol facilitated transport (periplasm), no gene assigned.
- 1,4-alpha-D-glucan [periplasm] + ATP [cytosol] + H2O [cytosol] -> 1,4-alpha-D-glucan [cytosol] + ADP [cytosol] + H+ [cytosol] + Phosphate [cytosol]. _1,4-alpha-D-glucan transport via ABC system (periplasm), encoded by (malK [b4035]) and (malG [b4032]) and (malF [b4033]) and (malE [b4034]).
- 2,3-diaminopropionate [periplasm] + H+ [periplasm] -> 2,3-diaminopropionate [cytosol] + H+ [cytosol]. _2,3-diaminopropionate transport in via proton symport, no gene assigned.
- 2-dodecanoyl-sn-glycerol 3-phosphate [periplasm] -> 2-dodecanoyl-sn-glycerol 3-phosphate [cytosol]. _2-Acyl-sn-glycero-3-phosphatidate (n-C12:0) transporter via facilitated diffusion (periplasm), encoded by lplT [b2835].
- 2-tetradecanoyl-sn-glycerol 3-phosphate [periplasm] -> 2-tetradecanoyl-sn-glycerol 3-phosphate [cytosol]. _2-Acyl-sn-glycero-3-phosphatidate (n-C14:0) transporter via facilitated diffusion (periplasm), encoded by lplT [b2835].
- 2-tetradec-7-enoyl-sn-glycerol 3-phosphate [periplasm] -> 2-tetradec-7-enoyl-sn-glycerol 3-phosphate [cytosol]. _2-Acyl-sn-glycero-3-phosphatidate (n-C14:1) transporter via facilitated diffusion (periplasm), encoded by lplT [b2835].
- 2-hexadecanoyl-sn-glycerol 3-phosphate [periplasm] -> 2-hexadecanoyl-sn-glycerol 3-phosphate [cytosol]. _2-Acyl-sn-glycero-3-phosphatidate (n-C16:0) transporter via facilitated diffusion (periplasm), encoded by lplT [b2835].
- 2-hexadec-9-enoyl-sn-glycerol 3-phosphate [periplasm] -> 2-hexadec-9-enoyl-sn-glycerol 3-phosphate [cytosol]. _2-Acyl-sn-glycero-3-phosphatidate (n-C16:1) transporter via facilitated diffusion (periplasm), encoded by lplT [b2835].
- 2-octadecanoyl-sn-glycerol 3-phosphate [periplasm] -> 2-octadecanoyl-sn-glycerol 3-phosphate [cytosol]. _2-Acyl-sn-glycero-3-phosphatidate (n-C18:0) transporter via facilitated diffusion (periplasm), encoded by lplT [b2835].
- 2-octadec-11-enoyl-sn-glycerol 3-phosphate [periplasm] -> 2-octadec-11-enoyl-sn-glycerol 3-phosphate [cytosol]. _2-Acyl-sn-glycero-3-phosphatidate (n-C18:1) transporter via facilitated diffusion (periplasm), encoded by lplT [b2835].
- 2-Acyl-sn-glycero-3-phosphoethanolamine (n-C12:0) [periplasm] -> 2-Acyl-sn-glycero-3-phosphoethanolamine (n-C12:0) [cytosol]. _2-Acyl-sn-glycero-3-phosphoethanolamine (n-C12:0) transporter via facilitated diffusion (periplasm), encoded by lplT [b2835].
- 2-Acyl-sn-glycero-3-phosphoethanolamine (n-C14:0) [periplasm] -> 2-Acyl-sn-glycero-3-phosphoethanolamine (n-C14:0) [cytosol]. _2-Acyl-sn-glycero-3-phosphoethanolamine (n-C14:0) transporter via facilitated diffusion (periplasm), encoded by lplT [b2835].
- 2-Acyl-sn-glycero-3-phosphoethanolamine (n-C14:1) [periplasm] -> 2-Acyl-sn-glycero-3-phosphoethanolamine (n-C14:1) [cytosol]. _2-Acyl-sn-glycero-3-phosphoethanolamine (n-C14:1) transporter via facilitated diffusion (periplasm), encoded by lplT [b2835].
- 2-Acyl-sn-glycero-3-phosphoethanolamine (n-C16:0) [periplasm] -> 2-Acyl-sn-glycero-3-phosphoethanolamine (n-C16:0) [cytosol]. _2-Acyl-sn-glycero-3-phosphoethanolamine (n-C16:0) transporter via facilitated diffusion (periplasm), encoded by lplT [b2835].
- 2-Acyl-sn-glycero-3-phosphoethanolamine (n-C16:1) [periplasm] -> 2-Acyl-sn-glycero-3-phosphoethanolamine (n-C16:1) [cytosol]. _2-Acyl-sn-glycero-3-phosphoethanolamine (n-C16:1) transporter via facilitated diffusion (periplasm), encoded by lplT [b2835].
- 2-Acyl-sn-glycero-3-phosphoethanolamine (n-C18:0) [periplasm] -> 2-Acyl-sn-glycero-3-phosphoethanolamine (n-C18:0) [cytosol]. _2-Acyl-sn-glycero-3-phosphoethanolamine (n-C18:0) transporter via facilitated diffusion (periplasm), encoded by lplT [b2835].
- 2-Acyl-sn-glycero-3-phosphoethanolamine (n-C18:1) [periplasm] -> 2-Acyl-sn-glycero-3-phosphoethanolamine (n-C18:1) [cytosol]. _2-Acyl-sn-glycero-3-phosphoethanolamine (n-C18:1) transporter via facilitated diffusion (periplasm), encoded by lplT [b2835].
- 2-Acyl-sn-glycero-3-phosphoglycerol (n-C12:0) [periplasm] -> 2-Acyl-sn-glycero-3-phosphoglycerol (n-C12:0) [cytosol]. _2-Acyl-sn-glycero-3-phosphoglycerol (n-C12:0) transporter via facilitated diffusion (periplasm), encoded by lplT [b2835].
- 2-Acyl-sn-glycero-3-phosphoglycerol (n-C14:0) [periplasm] -> 2-Acyl-sn-glycero-3-phosphoglycerol (n-C14:0) [cytosol]. _2-Acyl-sn-glycero-3-phosphoglycerol (n-C14:0) transporter via facilitated diffusion (periplasm), encoded by lplT [b2835].
- 2-Acyl-sn-glycero-3-phosphoglycerol (n-C14:1) [periplasm] -> 2-Acyl-sn-glycero-3-phosphoglycerol (n-C14:1) [cytosol]. _2-Acyl-sn-glycero-3-phosphoglycerol (n-C14:1) transporter via facilitated diffusion (periplasm), encoded by lplT [b2835].
- 2-Acyl-sn-glycero-3-phosphoglycerol (n-C16:0) [periplasm] -> 2-Acyl-sn-glycero-3-phosphoglycerol (n-C16:0) [cytosol]. _2-Acyl-sn-glycero-3-phosphoglycerol (n-C16:0) transporter via facilitated diffusion (periplasm), encoded by lplT [b2835].
- 2-Acyl-sn-glycero-3-phosphoglycerol (n-C16:1) [periplasm] -> 2-Acyl-sn-glycero-3-phosphoglycerol (n-C16:1) [cytosol]. _2-Acyl-sn-glycero-3-phosphoglycerol (n-C16:1) transporter via facilitated diffusion (periplasm), encoded by lplT [b2835].
- 2-Acyl-sn-glycero-3-phosphoglycerol (n-C18:0) [periplasm] -> 2-Acyl-sn-glycero-3-phosphoglycerol (n-C18:0) [cytosol]. _2-Acyl-sn-glycero-3-phosphoglycerol (n-C18:0) transporter via facilitated diffusion (periplasm), encoded by lplT [b2835].
- 2-Acyl-sn-glycero-3-phosphoglycerol (n-C18:1) [periplasm] -> 2-Acyl-sn-glycero-3-phosphoglycerol (n-C18:1) [cytosol]. _2-Acyl-sn-glycero-3-phosphoglycerol (n-C18:1) transporter via facilitated diffusion (periplasm), encoded by lplT [b2835].
- 5-Dehydro-D-gluconate [periplasm] + H+ [periplasm] <-> 5-Dehydro-D-gluconate [cytosol] + H+ [cytosol]. _5-Dehydro-D-gluconate transport via proton symport, reversible (periplasm), encoded by idnT [b4265].
- Acetoacetate [periplasm] + H+ [periplasm] <-> Acetoacetate [cytosol] + H+ [cytosol]. acetoacetate transport via proton symport  (periplasm), encoded by atoE [b2223].
- Acetaldehyde [periplasm] <-> Acetaldehyde [cytosol]. acetaldehyde reversible transport (periplasm), spontaneous (no gene).
- N-Acetyl-D-glucosamine [periplasm] + Phosphoenolpyruvate [cytosol] -> N-Acetyl-D-glucosamine 6-phosphate [cytosol] + Pyruvate [cytosol]. N-Acetyl-D-glucosamine transport via PEP:Pyr PTS  (periplasm), encoded by (ptsH [b2415]) and (crr [b2417]) and (ptsI [b2416]) and (ptsG [b1101]) or (ptsH [b2415]) and (nagE [b0679]) and (ptsI [b2416]).
- H+ [periplasm] + Pyruvate [periplasm] <-> H+ [cytosol] + Pyruvate [cytosol]. pyruvate reversible transport via proton symport (periplasm), no gene assigned.
- N-Acetyl-D-mannosamine [periplasm] + Phosphoenolpyruvate [cytosol] -> N-Acetyl-D-mannosamine 6-phosphate [cytosol] + Pyruvate [cytosol]. N-acetyl-D-mannosamine transport via PTS  (periplasm), encoded by (ptsH [b2415]) and (ptsI [b2416]) and (manY [b1818]) and (manZ [b1819]) and (manX [b1817]).
- N-Acetylmuramate [periplasm] + Phosphoenolpyruvate [cytosol] -> N-acetylmuramate 6-phosphate [cytosol] + Pyruvate [cytosol]. N-acetylmuramate transport via PEP:Pyr PTS (periplasm), encoded by (ptsH [b2415]) and (murP [b2429]) and (crr [b2417]) and (ptsI [b2416]).
- N-Acetylneuraminate [periplasm] + H+ [periplasm] -> N-Acetylneuraminate [cytosol] + H+ [cytosol]. N-acetylneuraminate proton symport (periplasm), encoded by nanT [b3224].
- O-Acetyl-L-serine [cytosol] -> O-Acetyl-L-serine [periplasm]. O-Acetyl-L-serine export via facilitated transport, encoded by (eamB [b2578]) or (eamA [b1533]).
- Acetate [periplasm] + H+ [periplasm] <-> Acetate [cytosol] + H+ [cytosol]. acetate reversible transport via proton symport (periplasm), no gene assigned.
- Acetate [periplasm] + Sodium [periplasm] -> Acetate [cytosol] + Sodium [cytosol]. Na+/Acetate symport (periplasm), encoded by actP [b4067].
- Adenine [periplasm] + H+ [periplasm] <-> Adenine [cytosol] + H+ [cytosol]. adenine transport via proton symport (reversible) (periplasm), encoded by xanP [b3654].
- Adenosine [periplasm] + H+ [periplasm] -> Adenosine [cytosol] + H+ [cytosol]. adenosine transport in via proton symport (periplasm), encoded by (nupG [b2964]) or (nupC [b2393]).
- Adenosine [periplasm] + H+ [periplasm] <-> Adenosine [cytosol] + H+ [cytosol]. adenosine transport in via proton symport, reversible (periplasm), encoded by xapB [b2406].
- Adenosylcobalamin [periplasm] + ATP [cytosol] + H2O [cytosol] -> Adenosylcobalamin [cytosol] + ADP [cytosol] + H+ [cytosol] + Phosphate [cytosol]. Adenosylcobalamin transport via ABC system (periplasm), encoded by (btuD [b1709]) and (btuF [b0158]) and (btuC [b1711]).
- 2-Oxoglutarate [periplasm] + H+ [periplasm] <-> 2-Oxoglutarate [cytosol] + H+ [cytosol]. _2-oxoglutarate reversible transport via symport (periplasm), encoded by kgtP [b2587].
- D-Alanyl-D-alanine [periplasm] + ATP [cytosol] + H2O [cytosol] -> ADP [cytosol] + D-Alanyl-D-alanine [cytosol] + H+ [cytosol] + Phosphate [cytosol]. D-alanyl-D-alanine (DalaDala) transport via ABC system (periplasm), encoded by (ddpD [b1484]) and (ddpC [b1485]) and (ddpB [b1486]) and (ddpF [b1483]) and (ddpA [b1487]) or (dppB [b3543]) and (dppF [b3540]) and (dppD [b3541]) and (dppC [b3542]) and (dppA [b3544]).
- L-Alanine [periplasm] + ATP [cytosol] + H2O [cytosol] -> ADP [cytosol] + L-Alanine [cytosol] + H+ [cytosol] + Phosphate [cytosol]. L-alanine transport via ABC system (periplasm), encoded by (livG [b3455]) and (livH [b3457]) and (livJ [b3460]) and (livF [b3454]) and (livM [b3456]).
- L-Alanine [periplasm] + H+ [periplasm] -> L-Alanine [cytosol] + H+ [cytosol]. L-alanine transport in via proton symport (periplasm), encoded by cycA [b4208].
- L-Alanine [periplasm] + Sodium [periplasm] -> L-Alanine [cytosol] + Sodium [cytosol]. L-alanine transport in via sodium symport (periplasm), encoded by yaaJ [b0007].
- Allantoin [periplasm] + H+ [periplasm] <-> Allantoin [cytosol] + H+ [cytosol]. allantoin transport in via proton symport (periplasm), encoded by allW [b0511].
- D-Allose [periplasm] + ATP [cytosol] + H2O [cytosol] -> ADP [cytosol] + D-Allose [cytosol] + H+ [cytosol] + Phosphate [cytosol]. D-allose transport via ABC system (periplasm), encoded by (alsA [b4087]) and (alsC [b4086]) and (alsB [b4088]).
- Aerobactin [periplasm] + ATP [cytosol] + H2O [cytosol] -> ADP [cytosol] + Aerobactin [cytosol] + H+ [cytosol] + Phosphate [cytosol]. aerobactin transport via ABC system (periplasm), encoded by (fhuD [b0152]) and (fhuB [b0153]) and (fhuC [b0151]).
- L-Ascorbate [periplasm] + Phosphoenolpyruvate [cytosol] -> L-ascorbate-6-phosphate [cytosol] + Pyruvate [cytosol]. L-ascorbate transport via PEP:Pyr PTS (periplasm), encoded by (ptsH [b2415]) and (ulaB [b4194]) and (ptsI [b2416]) and (ulaA [b4193]) and (ulaC [b4195]).
- L-Asparagine [periplasm] + ATP [cytosol] + H2O [cytosol] -> ADP [cytosol] + L-Asparagine [cytosol] + H+ [cytosol] + Phosphate [cytosol]. L-asparagine transport via ABC system (periplasm), no gene assigned.
- L-Asparagine [periplasm] + H+ [periplasm] <-> L-Asparagine [cytosol] + H+ [cytosol]. L-asparagine reversible transport via proton symport (periplasm), encoded by ansP [b1453].
- arsenite [cytosol] + ATP [cytosol] + H2O [cytosol] -> ADP [cytosol] + arsenite [periplasm] + H+ [cytosol] + Phosphate [cytosol]. arsenite efflux via ATP hydrolysis (periplasm) (EC 3.6.3.16), encoded by arsB [b3502].
- L-Aspartate [periplasm] + ATP [cytosol] + H2O [cytosol] -> ADP [cytosol] + L-Aspartate [cytosol] + H+ [cytosol] + Phosphate [cytosol]. L-aspartate transport via ABC system (periplasm) (EC 3.6.3.21), encoded by (gltK [b0653]) and (gltJ [b0654]) and (gltI [b0655]) and (gltL [b0652]).
- L-Aspartate [periplasm] + 2 H+ [periplasm] -> L-Aspartate [cytosol] + 2 H+ [cytosol]. Aspartate transport via proton symport (2 H) (periplasm), encoded by dctA [b3528].
- L-Aspartate [periplasm] + 3 H+ [periplasm] -> L-Aspartate [cytosol] + 3 H+ [cytosol]. L-asparate transport via proton symport (3 H) (periplasm), encoded by (dcuA [b4138]) or (dcuB [b4123]).
- L-Aspartate [periplasm] + H+ [periplasm] -> L-Aspartate [cytosol] + H+ [cytosol]. L-aspartate transport in via proton symport (periplasm), encoded by gltP [b4077].
- beta-Alanine [periplasm] + H+ [periplasm] -> beta-Alanine [cytosol] + H+ [cytosol]. beta-alanine transport in via proton symport (periplasm), encoded by cycA [b4208].
- ATP [cytosol] + butanesulfonate [periplasm] + H2O [cytosol] -> ADP [cytosol] + butanesulfonate [cytosol] + H+ [cytosol] + Phosphate [cytosol]. butanesulfonate transport via ABC system (periplasm), encoded by (ssuB [b0933]) and (ssuA [b0936]) and (ssuC [b0934]) or (tauC [b0367]) and (tauA [b0365]) and (tauB [b0366]).
- Butyrate (n-C4:0) [periplasm] + H+ [periplasm] <-> Butyrate (n-C4:0) [cytosol] + H+ [cytosol]. Butyrate transport via proton symport, reversible (periplasm), encoded by atoE [b2223].
- ATP [cytosol] + Cobinamide [periplasm] + H2O [cytosol] -> ADP [cytosol] + Cobinamide [cytosol] + H+ [cytosol] + Phosphate [cytosol]. Cobinamide transport via ABC system (uptake, periplasm) (EC 3.6.3.33), encoded by (btuD [b1709]) and (btuF [b0158]) and (btuC [b1711]).
- ATP [cytosol] + Cob(I)alamin [periplasm] + H2O [cytosol] -> ADP [cytosol] + Cob(I)alamin [cytosol] + H+ [cytosol] + Phosphate [cytosol]. Cob(1)alamin transport via ABC system (periplasm) (EC 3.6.3.33), encoded by (btuD [b1709]) and (btuF [b0158]) and (btuC [b1711]).
- ATP [cytosol] + Cys-Gly [periplasm] + H2O [cytosol] -> ADP [cytosol] + Cys-Gly [cytosol] + H+ [cytosol] + Phosphate [cytosol]. L-Cysteinylglycine (Cys-Gly) transport via ABC system (periplasm), encoded by (dppB [b3543]) and (dppF [b3540]) and (dppD [b3541]) and (dppC [b3542]) and (dppA [b3544]).
- ATP [cytosol] + Choline [periplasm] + H2O [cytosol] -> ADP [cytosol] + Choline [cytosol] + H+ [cytosol] + Phosphate [cytosol]. choline transport via ABC system (periplasm), encoded by (yehY [b2130]) and (osmF [b2131]) and (yehW [b2128]) and (yehX [b2129]).
- Choline [periplasm] + H+ [periplasm] -> Choline [cytosol] + H+ [cytosol]. choline transport via proton symport (periplasm), encoded by (betT [b0314]) or (yeaV [b1801]).
- CO2 [periplasm] <-> CO2 [cytosol]. CO2 transporter via diffusion (periplasm), spontaneous (no gene).
- ATP [cytosol] + coprogen [periplasm] + H2O [cytosol] -> ADP [cytosol] + coprogen [cytosol] + H+ [cytosol] + Phosphate [cytosol]. coprogen transport via ABC system (periplasm), encoded by (fhuD [b0152]) and (fhuB [b0153]) and (fhuC [b0151]).
- ATP [cytosol] + L-Carnitine [periplasm] + H2O [cytosol] -> ADP [cytosol] + L-Carnitine [cytosol] + H+ [cytosol] + Phosphate [cytosol]. L-carnitine transport via ABC system (periplasm), encoded by (proV [b2677]) and (proX [b2679]) and (proW [b2678]).
- L-Carnitine [periplasm] + H+ [periplasm] <-> L-Carnitine [cytosol] + H+ [cytosol]. L-carnitine outward transport (H+ antiport), encoded by proP [b4111].
- L-Carnitine [periplasm] + gamma-butyrobetaine [cytosol] -> L-Carnitine [cytosol] + gamma-butyrobetaine [periplasm]. Carnitine/butyrobetaine antiporter (periplasm), encoded by caiT [b0040].
- Cytosine [periplasm] + H+ [periplasm] -> Cytosine [cytosol] + H+ [cytosol]. cytosine transport in via proton symport (periplasm), encoded by codB [b0336].
- ATP [cytosol] + crotonobetaine [periplasm] + H2O [cytosol] -> ADP [cytosol] + crotonobetaine [cytosol] + H+ [cytosol] + Phosphate [cytosol]. crotonobetaine transport via ABC system (periplasm), encoded by (proX [b2679]) and (proV [b2677]) and (proW [b2678]).
- crotonobetaine [periplasm] + H+ [periplasm] <-> crotonobetaine [cytosol] + H+ [cytosol]. cronobetaine outward transport (H+ antiport), encoded by proP [b4111].
- Cyanate [periplasm] + H+ [periplasm] -> Cyanate [cytosol] + H+ [cytosol]. Cyanate transport via proton symport (periplasm), encoded by cynX [b0341].
- ATP [cytosol] + D-Cysteine [periplasm] + H2O [cytosol] -> ADP [cytosol] + D-Cysteine [cytosol] + H+ [cytosol] + Phosphate [cytosol]. D-cysteine uptake via ABC system (periplasm), no gene assigned.
- Cytidine [periplasm] + H+ [periplasm] -> Cytidine [cytosol] + H+ [cytosol]. cytidine transport in via proton symport (periplasm), encoded by (nupG [b2964]) or (nupC [b2393]).
- Cytidine [periplasm] + H+ [periplasm] <-> Cytidine [cytosol] + H+ [cytosol]. cytidine transport in via proton symport, reversible (periplasm), encoded by xapB [b2406].
- Deoxyadenosine [periplasm] + H+ [periplasm] -> Deoxyadenosine [cytosol] + H+ [cytosol]. deoxyadenosine transport in via proton symport (periplasm), encoded by (nupC [b2393]) or (nupG [b2964]).
- D-Alanine [periplasm] + H+ [periplasm] -> D-Alanine [cytosol] + H+ [cytosol]. D-alanine transport in via proton symport (periplasm), encoded by cycA [b4208].
- meso-2,6-Diaminoheptanedioate [periplasm] + ATP [cytosol] + H2O [cytosol] -> meso-2,6-Diaminoheptanedioate [cytosol] + ADP [cytosol] + H+ [cytosol] + Phosphate [cytosol]. M-diaminopimelic acid ABC transport (periplasm), no gene assigned.
- Deoxycytidine [periplasm] + H+ [periplasm] -> Deoxycytidine [cytosol] + H+ [cytosol]. deoxycytidine transport in via proton symport (periplasm), encoded by (nupG [b2964]) or (nupC [b2393]).
- 2-Dehydro-3-deoxy-D-gluconate [periplasm] + H+ [periplasm] <-> 2-Dehydro-3-deoxy-D-gluconate [cytosol] + H+ [cytosol]. _2-dehydro-3-deoxy-D-gluconate transport via proton symport, reversible (periplasm), encoded by kdgT [b3909].
- Deoxyguanosine [periplasm] + H+ [periplasm] -> Deoxyguanosine [cytosol] + H+ [cytosol]. deoxyguanosine transport in via proton symport (periplasm), encoded by nupG [b2964].
- Dihydroxyacetone [periplasm] <-> Dihydroxyacetone [cytosol]. Dihydroxyacetone transport via facilitated diffusion (periplasm), no gene assigned.
- Deoxyinosine [periplasm] + H+ [periplasm] -> Deoxyinosine [cytosol] + H+ [cytosol]. deoxyinosine transport in via proton symport (periplasm), encoded by nupG [b2964].
- H+ [periplasm] + D-Serine [periplasm] -> H+ [cytosol] + D-Serine [cytosol]. D-serine transport in via proton symport (periplasm), encoded by cycA [b4208].
- Deoxyuridine [periplasm] + H+ [periplasm] -> Deoxyuridine [cytosol] + H+ [cytosol]. deoxyuridine transport in via proton symport (periplasm), encoded by (nupC [b2393]) or (nupG [b2964]).
- H+ [periplasm] + D-Lactate [periplasm] <-> H+ [cytosol] + D-Lactate [cytosol]. D-lactate transport via proton symport (periplasm), encoded by (lldP [b3603]) or (glcA [b2975]).
- Ethanolamine [periplasm] + H+ [periplasm] -> Ethanolamine [cytosol] + H+ [cytosol]. ethanolamine transport in via proton symport, no gene assigned.
- ATP [cytosol] + ethanesulfonate [periplasm] + H2O [cytosol] -> ADP [cytosol] + ethanesulfonate [cytosol] + H+ [cytosol] + Phosphate [cytosol]. ethanesulfonate transport via ABC system (periplasm), encoded by (ssuB [b0933]) and (ssuA [b0936]) and (ssuC [b0934]).
- Ethanol [periplasm] + H+ [periplasm] <-> Ethanol [cytosol] + H+ [cytosol]. ethanol reversible transport via proton symport (periplasm), no gene assigned.
- D-Fructose 6-phosphate [periplasm] + 2 Phosphate [cytosol] -> D-Fructose 6-phosphate [cytosol] + 2 Phosphate [periplasm]. Fructose-6-phosphate transport via phosphate antiport (periplasm), encoded by uhpT [b3666].
- Formaldehyde [periplasm] <-> Formaldehyde [cytosol]. formaldehyde transport via diffusion (periplasm), spontaneous (no gene).
- Enterochelin [cytosol] + H+ [periplasm] -> Enterochelin [periplasm] + H+ [cytosol]. enterochelin transport (secretion), encoded by entS [b0591].
- fructoselysine [periplasm] + H+ [periplasm] -> fructoselysine [cytosol] + H+ [cytosol]. Fructoselysine transport via proton symport (periplasm), encoded by frlA [b3370].
- D-Fructuronate [periplasm] + H+ [periplasm] <-> D-Fructuronate [cytosol] + H+ [cytosol]. D-fructuronate transport via proton symport, reversible (periplasm), encoded by gntP [b4321].
- D-Fructose [periplasm] + Phosphoenolpyruvate [cytosol] -> D-Fructose 6-phosphate [cytosol] + Pyruvate [cytosol]. Fructose transport via PEP:Pyr PTS (f6p generating) (periplasm), encoded by (ptsH [b2415]) and (ptsI [b2416]) and (manY [b1818]) and (manX [b1817]) and (manZ [b1819]).
- D-Fructose [periplasm] + Phosphoenolpyruvate [cytosol] -> D-Fructose 1-phosphate [cytosol] + Pyruvate [cytosol]. D-fructose transport via PEP:Pyr PTS (periplasm), encoded by (ptsH [b2415]) and (ptsI [b2416]) and (fruA [b2167]) and (fruB [b2169]).
- L-Fucose [periplasm] + H+ [periplasm] <-> L-Fucose [cytosol] + H+ [cytosol]. L-fucose transport via proton symport (periplasm), encoded by fucP [b2801].
- Fumarate [periplasm] + 2 H+ [periplasm] -> Fumarate [cytosol] + 2 H+ [cytosol]. Fumarate transport via proton symport (2 H) (periplasm), encoded by dctA [b3528].
- Fumarate [periplasm] + Succinate [cytosol] <-> Fumarate [cytosol] + Succinate [periplasm]. succinate:fumarate antiporter (periplasm), encoded by (dcuA [b4138]) or (dcuC [b0621]) or (dcuB [b4123]).
- 2 H+ [periplasm] + Succinate [periplasm] -> 2 H+ [cytosol] + Succinate [cytosol]. succinate transport via proton symport (2 H) (periplasm), encoded by dctA [b3528].
- Citrate [periplasm] + Succinate [cytosol] -> Citrate [cytosol] + Succinate [periplasm]. Citrate transport via succinate antiport (periplasm), encoded by citT [b0612].
- 3 H+ [periplasm] + Succinate [periplasm] -> 3 H+ [cytosol] + Succinate [cytosol]. Succintate transport via proton symport (3 H) (periplasm), encoded by (dcuA [b4138]) or (dcuB [b4123]).
- H+ [periplasm] + Succinate [cytosol] -> H+ [cytosol] + Succinate [periplasm]. succinate transport out via proton antiport (periplasm), no gene assigned.
- Succinate [cytosol] + L-tartrate [periplasm] <-> Succinate [periplasm] + L-tartrate [cytosol]. Tartrate/succinate antiporter (periplasm), encoded by ttdT [b3063].
- Fumarate [periplasm] + 3 H+ [periplasm] -> Fumarate [cytosol] + 3 H+ [cytosol]. Fumarate transport via proton symport (3 H) (periplasm), encoded by (dcuA [b4138]) or (dcuC [b0621]) or (dcuB [b4123]).
- ATP [cytosol] + sn-Glycero-3-phosphocholine [periplasm] + H2O [cytosol] -> ADP [cytosol] + sn-Glycero-3-phosphocholine [cytosol] + H+ [cytosol] + Phosphate [cytosol]. sn-glycerol-3-phosphocholine transport via ABC system (periplasm), encoded by (ugpB [b3453]) and (ugpE [b3451]) and (ugpA [b3452]) and (ugpC [b3450]).
- ATP [cytosol] + sn-Glycero-3-phosphoethanolamine [periplasm] + H2O [cytosol] -> ADP [cytosol] + sn-Glycero-3-phosphoethanolamine [cytosol] + H+ [cytosol] + Phosphate [cytosol]. sn-glycerol-3-phosphoethanolamine transport via ABC system (periplasm), encoded by (ugpB [b3453]) and (ugpE [b3451]) and (ugpA [b3452]) and (ugpC [b3450]).
- ATP [cytosol] + Glycerophosphoglycerol [periplasm] + H2O [cytosol] -> ADP [cytosol] + Glycerophosphoglycerol [cytosol] + H+ [cytosol] + Phosphate [cytosol]. sn-glycerol-3-phosphoglycerol transport via ABC system (periplasm), encoded by (ugpB [b3453]) and (ugpE [b3451]) and (ugpA [b3452]) and (ugpC [b3450]).
- ATP [cytosol] + sn-Glycero-3-phospho-1-inositol [periplasm] + H2O [cytosol] -> ADP [cytosol] + sn-Glycero-3-phospho-1-inositol [cytosol] + H+ [cytosol] + Phosphate [cytosol]. sn-glycerol-3-phosphoethanolamine transport via ABC system (periplasm), encoded by (ugpB [b3453]) and (ugpE [b3451]) and (ugpA [b3452]) and (ugpC [b3450]).
- ATP [cytosol] + Glycerophosphoserine [periplasm] + H2O [cytosol] -> ADP [cytosol] + Glycerophosphoserine [cytosol] + H+ [cytosol] + Phosphate [cytosol]. sn-glycerol-3-phosphoserine transport via ABC system (periplasm), encoded by (ugpB [b3453]) and (ugpE [b3451]) and (ugpA [b3452]) and (ugpC [b3450]).
- D-Glucose 6-phosphate [periplasm] + 2 Phosphate [cytosol] -> D-Glucose 6-phosphate [cytosol] + 2 Phosphate [periplasm]. Glucose-6-phosphate transport via phosphate antiport (periplasm), encoded by uhpT [b3666].
- L-Galactonate [periplasm] + H+ [periplasm] -> L-Galactonate [cytosol] + H+ [cytosol]. L-galactonate transport via proton symport (periplasm), encoded by lgoT [b4356].
- D-Galactonate [periplasm] + H+ [periplasm] -> D-Galactonate [cytosol] + H+ [cytosol]. D-galactonate transport via proton symport (periplasm), encoded by dgoT [b3691].
- D-Galactarate [periplasm] + H+ [periplasm] <-> D-Galactarate [cytosol] + H+ [cytosol]. D-galactarte transport via proton symport, reversible (periplasm), encoded by (garP [b3127]) or (gudP [b2789]).
- Galactitol [periplasm] + Phosphoenolpyruvate [cytosol] -> Galactitol 1-phosphate [cytosol] + Pyruvate [cytosol]. Galactitol transport via PEP:Pyr PTS (periplasm), encoded by (gatA [b2094]) and (ptsH [b2415]) and (gatC [b2092]) and (ptsI [b2416]) and (gatB [b2093]).
- D-Galacturonate [periplasm] + H+ [periplasm] <-> D-Galacturonate [cytosol] + H+ [cytosol]. D-galacturonate transport via proton symport, reversible (periplasm), encoded by exuT [b3093].
- ATP [cytosol] + D-Galactose [periplasm] + H2O [cytosol] -> ADP [cytosol] + D-Galactose [cytosol] + H+ [cytosol] + Phosphate [cytosol]. D-galactose transport via ABC system (periplasm) (EC 3.6.3.17), encoded by (mglC [b2148]) and (mglB [b2150]) and (mglA [b2149]).
- D-Galactose [periplasm] + H+ [periplasm] -> D-Galactose [cytosol] + H+ [cytosol]. D-galactose transport in via proton symport (periplasm), encoded by galP [b2943].
- D-Glucosamine 6-phosphate [periplasm] + 2 Phosphate [cytosol] -> D-Glucosamine 6-phosphate [cytosol] + 2 Phosphate [periplasm]. D-Glucosamine 6-phosphate transport via phosphate antiport (periplasm), encoded by uhpT [b3666].
- D-Glucosamine [periplasm] + Phosphoenolpyruvate [cytosol] -> D-Glucosamine 6-phosphate [cytosol] + Pyruvate [cytosol]. D-glucosamine transport via PEP:Pyr PTS (periplasm), encoded by (ptsH [b2415]) and (ptsI [b2416]) and (manY [b1818]) and (manX [b1817]) and (manZ [b1819]).
- D-Gluconate [periplasm] + H+ [periplasm] <-> D-Gluconate [cytosol] + H+ [cytosol]. D-gluconate transport via proton symport, reversible (periplasm), encoded by (gntU [b4476]) or (gntT [b3415]) or (gntP [b4321]) or (idnT [b4265]).
- D-Glucarate [periplasm] + H+ [periplasm] <-> D-Glucarate [cytosol] + H+ [cytosol]. D-glucarate transport via proton symport, reversible (periplasm), encoded by (garP [b3127]) or (gudP [b2789]).
- D-Glucuronate [periplasm] + H+ [periplasm] <-> D-Glucuronate [cytosol] + H+ [cytosol]. D-glucuronate transport via proton symport, reversible (periplasm), encoded by (kdgT [b3909]) or (exuT [b3093]).
- ATP [cytosol] + D-Glucose [periplasm] + H2O [cytosol] -> ADP [cytosol] + D-Glucose [cytosol] + H+ [cytosol] + Phosphate [cytosol]. D-glucose transport via ABC system (periplasm) (EC 3.6.3.17), encoded by (mglC [b2148]) and (mglB [b2150]) and (mglA [b2149]).
- D-Glucose [periplasm] + Phosphoenolpyruvate [cytosol] -> D-Glucose 6-phosphate [cytosol] + Pyruvate [cytosol]. D-glucose transport via PEP:Pyr PTS (periplasm), encoded by (ptsH [b2415]) and (crr [b2417]) and (ptsI [b2416]) and (ptsG [b1101]) or (ptsH [b2415]) and (malX [b1621]) and (crr [b2417]) and (ptsI [b2416]) or (ptsH [b2415]) and (ptsI [b2416]) and (manY [b1818]) and (manX [b1817]) and (manZ [b1819]).
- D-Glucose [periplasm] + H+ [periplasm] -> D-Glucose [cytosol] + H+ [cytosol]. D-glucose transport in via proton symport (periplasm), encoded by galP [b2943].
- ATP [cytosol] + L-Glutamine [periplasm] + H2O [cytosol] -> ADP [cytosol] + L-Glutamine [cytosol] + H+ [cytosol] + Phosphate [cytosol]. L-glutamine transport via ABC system (periplasm) (EC 3.6.3.21), encoded by (glnP [b0810]) and (glnH [b0811]) and (glnQ [b0809]).
- ATP [cytosol] + L-Glutamate [periplasm] + H2O [cytosol] -> ADP [cytosol] + L-Glutamate [cytosol] + H+ [cytosol] + Phosphate [cytosol]. L-glutamate transport via ABC system (periplasm) (EC 3.6.3.21), encoded by (gltK [b0653]) and (gltJ [b0654]) and (gltL [b0652]) and (gltI [b0655]).
- 4-Aminobutanoate [cytosol] + L-Glutamate [periplasm] <-> 4-Aminobutanoate [periplasm] + L-Glutamate [cytosol]. _4-aminobutyrate/glutamate antiport (periplasm), encoded by gadC [b1492].
- 4-Aminobutanoate [periplasm] + H+ [periplasm] -> 4-Aminobutanoate [cytosol] + H+ [cytosol]. _4-aminobutyrate transport in via proton symport (periplasm), encoded by gabP [b2663].
- L-Glutamate [periplasm] + H+ [periplasm] <-> L-Glutamate [cytosol] + H+ [cytosol]. L-glutamate transport via proton symport, reversible (periplasm), encoded by gltP [b4077].
- L-Glutamate [periplasm] + Sodium [periplasm] -> L-Glutamate [cytosol] + Sodium [cytosol]. Na+/glutamate symport (periplasm), encoded by gltS [b3653].
- D-Glyceraldehyde [periplasm] <-> D-Glyceraldehyde [cytosol]. Glyceraldehyde facilitated diffusion (periplasm), encoded by glpF [b3927].
- ATP [cytosol] + Glycine betaine [periplasm] + H2O [cytosol] -> ADP [cytosol] + Glycine betaine [cytosol] + H+ [cytosol] + Phosphate [cytosol]. Glycine betaine transport via ABC system (periplasm), encoded by (yehW [b2128]) and (yehY [b2130]) and (osmF [b2131]) and (yehX [b2129]).
- Glycine betaine [periplasm] + H+ [periplasm] -> Glycine betaine [cytosol] + H+ [cytosol]. Glycine betaine transport via proton symport (periplasm), encoded by yeaV [b1801].
- ATP [cytosol] + Glycerol 3-phosphate [periplasm] + H2O [cytosol] -> ADP [cytosol] + Glycerol 3-phosphate [cytosol] + H+ [cytosol] + Phosphate [cytosol]. sn-Glycerol 3-phosphate transport via ABC system (periplasm) (EC 3.6.3.20), encoded by (ugpB [b3453]) and (ugpE [b3451]) and (ugpA [b3452]) and (ugpC [b3450]).
- Glycerol 3-phosphate [periplasm] + Phosphate [cytosol] -> Glycerol 3-phosphate [cytosol] + Phosphate [periplasm]. Glycerol-3-phosphate : phosphate antiporter (periplasm), encoded by glpT [b2240].
- (R)-Glycerate [periplasm] + H+ [periplasm] <-> (R)-Glycerate [cytosol] + H+ [cytosol]. D-glycerate transport via proton symport, reversible (periplasm), encoded by (garP [b3127]) or (gudP [b2789]).
- Glycolate [periplasm] + H+ [periplasm] <-> Glycolate [cytosol] + H+ [cytosol]. glycolate transport via proton symport, reversible (periplasm), encoded by (lldP [b3603]) or (glcA [b2975]).
- Glycolate [periplasm] + Sodium [periplasm] -> Glycolate [cytosol] + Sodium [cytosol]. glycolate transport via sodium symport (periplasm), encoded by actP [b4067].
- Glycerol [cytosol] <-> Glycerol [periplasm]. glycerol transport via channel (periplasm), encoded by (spontaneous) or (glpF [b3927]).
- Glycine [periplasm] + H+ [periplasm] -> Glycine [cytosol] + H+ [cytosol]. glycine transport in via proton symport (periplasm), encoded by (yeaV [b1801]) or (cycA [b4208]).
- Glycine [periplasm] + Sodium [periplasm] -> Glycine [cytosol] + Sodium [cytosol]. glycine transport in via sodium symport (periplasm), encoded by yaaJ [b0007].
- Guanosine [periplasm] + H+ [periplasm] -> Guanosine [cytosol] + H+ [cytosol]. guanosine transport in via proton symport (periplasm), encoded by nupG [b2964].
- Guanine [periplasm] + H+ [periplasm] -> Guanine [cytosol] + H+ [cytosol]. guanine transport in via proton symport (periplasm), encoded by xanP [b3654].
- Guanine [periplasm] <-> Guanine [cytosol]. Guanine transport via diffusion (periplasm), no gene assigned.
- H2O [periplasm] <-> H2O [cytosol]. H2O transport via diffusion (periplasm), encoded by (spontaneous) or (aqpZ [b0875]).
- Hydrogen sulfide [cytosol] -> Hydrogen sulfide [periplasm]. h2s transport (periplasm), spontaneous (no gene).
- H2 [periplasm] <-> H2 [cytosol]. hydrogen transport diffusion (periplasm), spontaneous (no gene).
- 3-hydroxycinnamic acid [periplasm] + H+ [periplasm] <-> 3-hydroxycinnamic acid [cytosol] + H+ [cytosol]. _3-hydroxycinnamic acid transport via proton symport, reversible (periplasm), encoded by mhpT [b0353].
- H+ [periplasm] + Hexanoate (n-C6:0) [periplasm] <-> H+ [cytosol] + Hexanoate (n-C6:0) [cytosol]. hexanoate transport via proton symport, reversible (periplasm), encoded by atoE [b2223].
- ATP [cytosol] + H2O [cytosol] + L-Histidine [periplasm] -> ADP [cytosol] + H+ [cytosol] + L-Histidine [cytosol] + Phosphate [cytosol]. L-histidine transport via ABC system (periplasm) (EC 3.6.3.21), encoded by (hisJ [b2309]) and (hisQ [b2308]) and (hisM [b2307]) and (hisP [b2306]).

Subsystem: Transport, Inner Membrane